AGORA2 Escherichia coli O157 H7 str EC1212: Nitrogen metabolism
Organism: Escherichia coli O157 H7 str EC1212
6 reactions and 3 genes.

reaction | equation | compartment | EC | gene rule | PMID
carbamate hydro-lyase | Cyanate + H2O → Carbamate | cytosol | 4.2.1.104 | ECOD_RS21080 | -
carbamate hydro-lyase | Carbamate + 2 H+ ⇌ CO2 + Ammonium | cytosol | 4.2.1.104 | ECOD_RS21080 | -
Cyanate C-N-lyase | Cyanate + H+ + Bicarbonate ⇌ Carbamate + CO2 | cytosol | - | ECOD_RS21080 | -
nitric oxide dioxygenase | NADH + 2 Nitric oxide + 2 O2 → H+ + NAD+ + 2 Nitrate | cytosol | 1.14.12.17 | 941435.3.3869_88.peg | -
nitric oxide dioxygenase | NADPH + 2 Nitric oxide + 2 O2 → H+ + NADP+ + 2 Nitrate | cytosol | 1.14.12.17 | 941435.3.3869_88.peg | -
Ureidoglycolate hydrolase | H2O + 2 H+ + (-)-Ureidoglycolate → CO2 + glyoxylate + 2 Ammonium | cytosol | 3.5.3.19 | ECOD_RS23900 | -

Genes: ECOD_RS21080, 941435.3.3869_88.peg, ECOD_RS23900